Path2Models BMID000000141797: Biosynthesis of ansamycins
Organism: Streptococcus uberis (strain ATCC BAA-854 / 0140J)
1 reaction and 4 genes.
The model assigns no subsystems; reactions are grouped by the KEGG pathway of their KEGG reaction, so a group may be only a fragment of its pathway. Arrows are two-way because the pipeline did not curate directions.

1. sedoheptulose-7-phosphate:D-glyceraldehyde-3-phosphate glycolaldehydetransferase, EC 2.2.1.-, 2.2.1.1
   sedoheptulose 7-phosphate(2-) + 1-deoxy-1-imino-D-erythrose 4-phosphate ⇌ 3-amino-3-deoxy-D-fructose 6-phosphate + D-ribose 5-phosphate  (intracellular)
   Genes: SUB0291 or SUB1427 or SUB1757 or SUB1758

Genes: SUB0291, SUB1427, SUB1757, SUB1758